AGORA2 Salmonella enterica subsp enterica serovar Agona str 43 E 09: Galactose metabolism
Organism: Salmonella enterica subsp enterica serovar Agona str 43 E 09
10 reactions and 21 genes.

1. 2-dehydro-3-deoxy-6-phosphogalactonate aldolase, EC 4.1.2.21
   2-Dehydro-3-deoxy-D-galactonate 6-phosphate ⇌ Glyceraldehyde 3-phosphate + Pyruvate  (cytosol)
   Genes: SA43_RS26130

2. galactose-6-phosphate isomerase, EC 5.3.1.26
   6-Phospho-D-galactose ⇌ D-Tagatose 6-phosphate  (cytosol)
   Genes: WP_000151705.1 or SA43_RS11850

3. Galactitol-1-phosphate dehydrogenase, EC 1.1.1.251
   Galactitol 1-phosphate + Nicotinamide adenine dinucleotide ⇌ proton + Nicotinamide adenine dinucleotide - reduced + D-Tagatose 6-phosphate  (cytosol)
   Genes: (SA43_RS13075 or SA43_RS13065 or WP_000844173.1 or WP_000866539.1 or SA43_RS15425 or WP_000869376.1) or (WP_000866539.1 or SA43_RS15425 or WP_000869376.1 or SA43_RS13075 or WP_000844173.1 or SA43_RS13065)

4. Galactokinase, EC 2.7.1.6
   ATP + D-Galactose → ADP + D-galactopyranose 1-phosphate + proton  (cytosol)
   Genes: SA43_RS16965 or WP_001049357.1

5. Galactose-1-Phosphate Uridylyltransferase, EC 2.7.7.10, 2.7.7.64
   D-galactopyranose 1-phosphate + proton + UTP ⇌ Diphosphate + UDP-D-galactose(2-)  (cytosol)
   Genes: SA43_RS16970 or WP_000187473.1

6. UDPglucose 4-Epimerase, EC 5.1.3.2
   UDPglucose ⇌ UDP-D-galactose(2-)  (cytosol)
   Genes: SA43_RS22275 or WP_001265467.1 or SA43_RS16975

7. UDPglucose-Hexose-1-Phosphate Uridylyltransferase, EC 2.7.7.12
   D-galactopyranose 1-phosphate + UDPglucose ⇌ D-Glucose 1-phosphate + UDP-D-galactose(2-)  (cytosol)

8. UTP-Glucose-1-Phosphate Uridylyltransferase, EC 2.7.7.9
   D-Glucose 1-phosphate + proton + UTP ⇌ Diphosphate + UDPglucose  (cytosol)
   Genes: WP_000729450.1 or SA43_RS22230 or SA43_RS18410 or WP_000981469.1

9. galactitol-1-phosphate:NAD+ oxidoreductase
   Galactitol 1-phosphate + Nicotinamide adenine dinucleotide ⇌ L-Tagatose 6-phosphate + Nicotinamide adenine dinucleotide - reduced  (cytosol)
   Genes: SA43_RS13065 or WP_000844173.1 or SA43_RS13075 or WP_000866539.1 or WP_000869376.1 or SA43_RS15425

10. 1,4-Lactone hydroxyacylhydrolase
   1,4-Lactone + Water ⇌ 4-Hydroxyacid + proton  (cytosol)
   Genes: WP_000560527.1